One subsystem of SRR9275195.asm1 (Gibbons-Lab/2021_microbiome_course_data), a genome-scale metabolic model of an organism or community that the file does not name: 83 reactions and 45 genes.
The model file names no subsystems; reactions are grouped by the subsystem or pathway that their identifiers have in BiGG, VMH, KEGG or MetaCyc, so a group may be only a fragment of its pathway.

1. Adenine deaminase, EC 3.5.4.2
   Adenine + H2O + H+ → Hypoxanthine + Ammonium  (cytosol)
   Genes: k141_3_105
   Rhea 23688, 23689; KEGG R01244; MetaNetX MNXR95443

2. Hypoxanthine phosphoribosyltransferase (Hypoxanthine), EC 2.4.2.8
   Hypoxanthine + 5-Phospho-alpha-D-ribose 1-diphosphate → IMP + Diphosphate  (cytosol)
   Genes: k141_4_6
   Rhea 17973, 17974; KEGG R01132; MetaNetX MNXR100752

3. Purine-nucleoside phosphorylase (Deoxyinosine), EC 2.4.2.1, 2.4.2.4
   Deoxyinosine + Phosphate ⇌ 2-Deoxy-D-ribose 1-phosphate + Hypoxanthine  (cytosol)
   Rhea 27750, 27751; KEGG R02748; MetaNetX MNXR103348

4. Thymidine phosphorylase, EC 2.4.2.2, 2.4.2.4
   Phosphate + Thymidine ⇌ 2-Deoxy-D-ribose 1-phosphate + Thymine  (cytosol)
   Rhea 16037, 16038; KEGG R01570; MetaNetX MNXR104887

5. Adenylate kinase, EC 2.7.4.3
   AMP + ATP ⇌ 2 ADP  (cytosol)
   Genes: k141_10_48
   Rhea 12973, 12974; KEGG R00127; MetaNetX MNXR95450

6. Adentylate kinase (GTP), EC 2.7.4.10, 2.7.4.4
   AMP + GTP ⇌ ADP + GDP  (cytosol)
   Genes: k141_10_48
   Rhea 29863, 29864; MetaNetX MNXR95452

7. Adenylate cyclase, EC 4.6.1.1
   ATP → CAMP + Diphosphate  (cytosol)
   Genes: k141_51_29
   Rhea 15389, 15390; KEGG R00089; MetaNetX MNXR95444

8. 3',5'-cyclic-nucleotide phosphodiesterase, EC 3.1.4.17, 3.1.4.53
   CAMP + H2O → AMP + H+  (cytosol)
   Rhea 25277, 25278; KEGG R00191; MetaNetX MNXR95886

9. Adenosine kinase, EC 2.7.1.20, 2.7.1.74
   Adenosine + ATP → ADP + AMP + H+  (cytosol)
   Genes: k141_10_48
   Rhea 20824, 20825; KEGG R00185; MetaNetX MNXR95456

10. ADPribose diphosphatase, EC 3.6.1.13
   ADPribose + H2O → AMP + 2 H+ + Alpha-D-Ribose 5-phosphate  (cytosol)
   Genes: k141_45_26 or k141_45_30
   MetaNetX MNXR95480

11. Adenine phosphoribosyltransferase, EC 2.4.2.7, 2.4.2.8
   Adenine + 5-Phospho-alpha-D-ribose 1-diphosphate → AMP + Diphosphate  (cytosol)
   Genes: k141_34_60 or k141_4_6
   Rhea 16609, 16610; KEGG R00190; MetaNetX MNXR95482

12. Ap4A synthetase, EC 2.7.7
   2 ATP + H+ → P1,P4-Bis(5'-adenosyl) tetraphosphate + Diphosphate  (cytosol)
   Genes: k141_29_25
   Rhea 34935, 34936; MetaNetX MNXR95858

13. Ap4A hydrolase, EC 3.6.1.41
   P1,P4-Bis(5'-adenosyl) tetraphosphate + H2O → 2 ADP + 2 H+  (cytosol)
   Rhea 24252, 24253; KEGG R00125; MetaNetX MNXR95856

14. ATP amine hydrolysis (spontaneous), EC 3.5.4.17, 3.5.4.18
   ATP + H2O + H+ → ITP + Ammonium  (cytosol)
   Genes: none (spontaneous)
   Rhea 13037, 13038; KEGG R00088; MetaNetX MNXR96130

15. Adentylate kinase (ITP)
   AMP + ITP ⇌ ADP + IDP  (cytosol)
   Genes: k141_10_48
   Rhea 29867, 29868; MetaNetX MNXR95453

16. Nucleoside triphosphate pyrophosphorylase (itp), EC 3.6.1.-, 3.6.1.8, 3.6.1.9
   H2O + ITP → H+ + IMP + Diphosphate  (cytosol)
   Genes: k141_43_83 or k141_51_84
   Rhea 29399, 29400; KEGG R00720; MetaNetX MNXR102056

17. Cytosine deaminase, EC 3.5.4.1
   Cytosine + H2O + H+ → Ammonium + Uracil  (cytosol)
   Genes: k141_20_92 or k141_8_10
   Rhea 20605, 20606; KEGG R00974; MetaNetX MNXR96927

18. Dihydrouracil dehydrogenase (NAD), EC 1.3.1.1
   5,6-dihydrouracil + NAD+ ⇌ H+ + NADH + Uracil  (cytosol)
   Genes: k141_21_128
   Rhea 20189, 20190; KEGG R00977; MetaNetX MNXR97816

19. Pyrimidine-nucleoside phosphorylase (uracil), EC 2.4.2.2, 2.4.2.3
   Phosphate + Uridine ⇌ Alpha-D-Ribose 1-phosphate + Uracil  (cytosol)
   Rhea 24388, 24389; KEGG R01876; MetaNetX MNXR103377

20. Purine-nucleoside phosphorylase (Xanthosine), EC 2.4.2.-, 2.4.2.1
   Phosphate + Xanthosine ⇌ Alpha-D-Ribose 1-phosphate + Xanthine  (cytosol)
   Rhea 27638, 27639; KEGG R02297; MetaNetX MNXR103349

21. Xanthine phosphoribosyltransferase, EC 2.4.2.22, 2.4.2.8
   5-Phospho-alpha-D-ribose 1-diphosphate + Xanthine → Diphosphate + Xanthosine 5'-phosphate  (cytosol)
   Genes: k141_4_6 or k141_51_43
   Rhea 10800, 10801; KEGG R02142; MetaNetX MNXR105243

22. Uracil phosphoribosyltransferase, EC 2.4.2.9
   5-Phospho-alpha-D-ribose 1-diphosphate + Uracil → Diphosphate + UMP  (cytosol)
   Genes: k141_30_36
   Rhea 13017, 13018; KEGG R00966; MetaNetX MNXR105142

23. UMP kinase, EC 2.7.4.14, 2.7.4.22, 2.7.4.4
   ATP + UMP ⇌ ADP + UDP  (cytosol)
   Genes: k141_34_108 or k141_34_52 or (k141_34_108 and k141_34_52)
   Rhea 24400, 24401; KEGG R00158; MetaNetX MNXR105118

24. Cytidylate kinase (CMP), EC 2.7.4.14, 2.7.4.25
   ATP + CMP ⇌ ADP + CDP  (cytosol)
   Genes: k141_34_52
   Rhea 11600, 11601; KEGG R00512; MetaNetX MNXR97047

25. Nucleoside-diphosphate kinase (ATP:CDP), EC 2.7.4.6
   ATP + CDP ⇌ ADP + CTP  (cytosol)
   Genes: k141_10_48
   Rhea 25237, 25238; KEGG R00570; MetaNetX MNXR101936

26. Nucleoside-triphosphatase (CTP), EC 3.6.1.15, 3.6.1.5
   CTP + H2O → CDP + H+ + Phosphate  (cytosol)
   Genes: k141_43_82
   Rhea 29387, 29388; KEGG R00569; MetaNetX MNXR102045

27. Pyruvate kinase(4), EC 2.7.1.40
   CDP + H+ + Phosphoenolpyruvate → CTP + Pyruvate  (cytosol)
   Genes: k141_45_31
   KEGG R00572; MetaNetX MNXR103373

28. Nucleoside triphosphate pyrophosphorylase (ctp), EC 3.6.1.65, 3.6.1.8, 3.6.1.9
   CTP + H2O → CMP + H+ + Diphosphate  (cytosol)
   Genes: k141_21_114 or k141_3_100
   Rhea 27762, 27763; KEGG R00515; MetaNetX MNXR102053

29. Ribonucleoside triphosphate reductase  CTP, EC 1.17.4.2
   CTP + Reduced thioredoxin → DCTP + H2O + Oxidized thioredoxin  (cytosol)
   Genes: k141_20_25 or k141_35_56 or (k141_20_25 and k141_20_26)
   KEGG R02022; MetaNetX MNXR104076

30. DCTP deaminase, EC 3.5.4.13
   DCTP + H2O + H+ → DUTP + Ammonium  (cytosol)
   Genes: k141_8_14
   Rhea 22680, 22681; KEGG R02325; MetaNetX MNXR97201

31. DUTP diphosphatase, EC 3.6.1.-, 3.6.1.23, 3.6.1.9
   DUTP + H2O → DUMP + H+ + Diphosphate  (cytosol)
   Genes: k141_3_3 or k141_43_83 or k141_51_84
   Rhea 10248, 10249; KEGG R02100; MetaNetX MNXR97822

32. Thymidylate synthase, EC 2.1.1.45
   DUMP + 5,10-Methylenetetrahydrofolate → 7,8-Dihydrofolate + DTMP  (cytosol)
   Genes: k141_29_13
   Rhea 12104, 12105; KEGG R02101; MetaNetX MNXR104889

33. DTMP kinase, EC 2.7.4.12, 2.7.4.13, 2.7.4.9
   ATP + DTMP ⇌ ADP + DTDP  (cytosol)
   Genes: k141_21_188
   Rhea 13517, 13518; KEGG R02094; MetaNetX MNXR97804

34. Nucleoside-diphosphate kinase (ATP:dTDP), EC 2.7.4.6
   ATP + DTDP ⇌ ADP + DTTP  (cytosol)
   Genes: k141_10_48
   Rhea 27682, 27683; KEGG R02093; MetaNetX MNXR101937

35. Uridylate kinase (dUMP), EC 2.7.4.13, 2.7.4.4, 2.7.4.9
   ATP + DUMP ⇌ ADP + DUDP  (cytosol)
   Genes: k141_21_188 or k141_34_108 or k141_34_52
   Rhea 30655, 30656; KEGG R02098; MetaNetX MNXR105160

36. Nucleoside-diphosphate kinase (ATP:dUDP), EC 2.7.4.6
   ATP + DUDP ⇌ ADP + DUTP  (cytosol)
   Genes: k141_10_48
   Rhea 28582, 28583; KEGG R02331; MetaNetX MNXR101938

37. Nucleoside-diphosphate kinase (ATP:dCDP), EC 2.7.4.6
   ATP + DCDP ⇌ ADP + DCTP  (cytosol)
   Genes: k141_10_48
   Rhea 27678, 27679; KEGG R02326; MetaNetX MNXR101939

38. Nucleoside triphosphate pyrophosphorylase (dctp), EC 3.6.1.12, 3.6.1.65, 3.6.1.9
   DCTP + H2O → DCMP + H+ + Diphosphate  (cytosol)
   Genes: k141_21_114 or k141_3_100
   Rhea 22636, 22637; KEGG R01668; MetaNetX MNXR97203

39. Cytidylate kinase (dCMP), EC 2.7.4.13, 2.7.4.14, 2.7.4.25
   ATP + DCMP ⇌ ADP + DCDP  (cytosol)
   Genes: k141_34_52
   Rhea 25094, 25095; KEGG R01665; MetaNetX MNXR97053

40. Ribonucleoside-triphosphate reductase (CTP) (flavodoxin)
   CTP + Flavodoxin (reduced) - obsolete → DCTP + Flavodoxin (oxidized) - obsolete + H2O  (cytosol)
   Genes: k141_20_25 or (k141_20_25 and k141_20_26)
   MetaNetX MNXR104077

41. Ribonucleoside-diphosphate reductase (CDP), EC 1.17.4.1
   CDP + Reduced thioredoxin → DCDP + H2O + Oxidized thioredoxin  (cytosol)
   Genes: k141_21_10 or k141_35_56 or (k141_21_10 and k141_21_8) or (k141_21_10 and k141_21_11 and k141_21_8)
   KEGG R02024; MetaNetX MNXR104064

42. Ribonucleoside-diphosphate reductase (CDP) (glutaredoxin)
   CDP + Glutaredoxin (reduced) → DCDP + Glutaredoxin (oxidized) + H2O  (cytosol)
   Genes: k141_21_10 and k141_21_8
   MetaNetX MNXR104065

43. Deoxyadenylate kinase, EC 2.7.4.11, 2.7.4.13, 2.7.4.3
   ATP + DAMP ⇌ ADP + DADP  (cytosol)
   Genes: k141_10_48
   Rhea 23100, 23101; KEGG R01547; MetaNetX MNXR96117

44. Nucleoside-diphosphate kinase (ATP:dADP), EC 2.7.4.6
   ATP + DADP ⇌ ADP + DATP  (cytosol)
   Genes: k141_10_48
   Rhea 27674, 27675; KEGG R01137; MetaNetX MNXR101940

45. DATP amine hydrolysis (spontaneous)
   DATP + H2O + H+ → DITP(4-) + Ammonium  (cytosol)
   Genes: none (spontaneous)
   MetaNetX MNXR97174

46. Nucleoside triphosphate pyrophosphorylase (ditp), EC 3.6.1.-, 3.6.1.66
   DITP(4-) + H2O → DIMP C10H12N4O7P + H+ + Diphosphate  (cytosol)
   Genes: k141_43_83 or k141_51_84
   Rhea 28342, 28343; KEGG R03531; MetaNetX MNXR102050

47. 5'-nucleotidase (dIMP)
   DIMP C10H12N4O7P + H2O → Deoxyinosine + Phosphate  (cytosol)
   Rhea 29383, 29384; MetaNetX MNXR102031

48. Diguanylate cyclase
   2 GTP → Cyclic diguanosine monophosphate + 2 Diphosphate  (cytosol)
   Genes: k141_20_110 or k141_20_116 or k141_43_42 or k141_43_43
   MetaNetX MNXR97353

49. GTP diphosphohydrolase, EC 3.6.1.5
   GTP + 2 H2O → GMP + 2 H+ + 2 Phosphate  (cytosol)
   Genes: k141_3_2
   MetaNetX MNXR100458

50. Guanylate kinase (GMP:ATP), EC 2.7.4.8
   ATP + GMP ⇌ ADP + GDP  (cytosol)
   Genes: k141_11_37
   Rhea 20780, 20781; KEGG R00332; MetaNetX MNXR100144

51. GTP amine hydrolysis (spontaneous)
   GTP + H2O + H+ → Ammonium + XTP  (cytosol)
   Genes: none (spontaneous)
   MetaNetX MNXR100459

52. Nucleoside triphosphate pyrophosphorylase (xtp), EC 3.6.1.-, 3.6.1.66
   H2O + XTP → H+ + Diphosphate + Xanthosine 5'-phosphate  (cytosol)
   Genes: k141_43_83 or k141_51_84
   Rhea 28610, 28611; KEGG R02720; MetaNetX MNXR102051

53. Guanine deaminase, EC 3.5.4.3
   Guanine + H2O + H+ → Ammonium + Xanthine  (cytosol)
   Genes: k141_8_10
   Rhea 14665, 14666; KEGG R01676; MetaNetX MNXR100464

54. Guanine phosphoribosyltransferase, EC 2.4.2.22, 2.4.2.7, 2.4.2.8
   Guanine + 5-Phospho-alpha-D-ribose 1-diphosphate → GMP + Diphosphate  (cytosol)
   Genes: k141_34_60 or k141_4_6
   Rhea 25424, 25425; KEGG R01229; MetaNetX MNXR100409

55. Inosine hydrolase, EC 3.2.2.1, 3.2.2.2, 3.2.2.8
   H2O + Inosine → Hypoxanthine + D-Ribose  (cytosol)
   Genes: k141_11_67 or k141_43_51
   Rhea 16657, 16658; KEGG R01770; MetaNetX MNXR100844

56. Linear diguanylate phosphodiesterase
   5-Phosphoguanylyl(3->5)guanosine + H2O → 2 GMP + H+  (cytosol)
   MetaNetX MNXR101036

57. Nucleoside-diphosphate kinase (ATP:GDP), EC 2.7.4.6
   ATP + GDP ⇌ ADP + GTP  (cytosol)
   Genes: k141_10_48
   Rhea 27686, 27687; KEGG R00330; MetaNetX MNXR96119

58. Nucleoside-diphosphate kinase (ATP:UDP), EC 2.7.4.6
   ATP + UDP ⇌ ADP + UTP  (cytosol)
   Genes: k141_10_48
   Rhea 25098, 25099; KEGG R00156; MetaNetX MNXR101935

59. Nucleoside triphosphate pyrophosphorylase (utp), EC 3.6.1.8, 3.6.1.9
   H2O + UTP → H+ + Diphosphate + UMP  (cytosol)
   Genes: k141_43_83 or k141_51_84
   Rhea 29395, 29396; KEGG R00662; MetaNetX MNXR102055

60. Ribonucleoside triphosphate reductase  UTP, EC 1.17.4.2
   Reduced thioredoxin + UTP → DUTP + H2O + Oxidized thioredoxin  (cytosol)
   Genes: k141_20_25 or k141_35_56 or (k141_20_25 and k141_20_26)
   KEGG R02023; MetaNetX MNXR104079

61. Ribonucleoside-triphosphate reductase (UTP) (flavodoxin)
   Flavodoxin (reduced) - obsolete + UTP → DUTP + Flavodoxin (oxidized) - obsolete + H2O  (cytosol)
   Genes: k141_20_25 or (k141_20_25 and k141_20_26)
   MetaNetX MNXR104080

62. Nicotinate-nucleotide adenylyltransferase, EC 2.7.7.1, 2.7.7.18
   ATP + H+ + Nicotinate D-ribonucleotide ⇌ Deamino-NAD+ + Diphosphate  (cytosol)
   Genes: k141_45_72
   Rhea 22860, 22861; KEGG R03005; MetaNetX MNXR101978

63. Nucleoside-triphosphatase (GTP), EC 3.6.1.15, 3.6.1.5, 3.6.5.1, 3.6.5.2, 3.6.5.3, 3.6.5.4, 3.6.5.5, 3.6.5.6
   GTP + H2O → GDP + H+ + Phosphate  (cytosol)
   Genes: k141_10_33 or k141_3_145 or k141_45_139 or (k141_45_138 and k141_45_139)
   Rhea 19669, 19670; KEGG R00335; MetaNetX MNXR102043

64. Nucleoside triphosphate pyrophosphorylase (gtp), EC 3.6.1.-, 3.6.1.8, 3.6.1.9
   GTP + H2O → GMP + H+ + Diphosphate  (cytosol)
   Genes: k141_21_10 or k141_21_114 or k141_43_83 or k141_51_84
   Rhea 29391, 29392; KEGG R00426; MetaNetX MNXR102052

65. Nucleoside triphosphate tripolyhydrolase
   GTP + H2O → Guanosine + Inorganic triphosphate  (cytosol)
   Genes: k141_45_191
   Rhea 30559, 30560; MetaNetX MNXR102058

66. Pyruvate kinase(2), EC 2.7.1.40
   H+ + Phosphoenolpyruvate + UDP → Pyruvate + UTP  (cytosol)
   Genes: k141_45_31
   KEGG R00659; MetaNetX MNXR103372

67. Pyruvate kinase(3), EC 2.7.1.40
   GDP + H+ + Phosphoenolpyruvate → GTP + Pyruvate  (cytosol)
   Genes: k141_45_31
   Rhea 30295, 30296; KEGG R00430; MetaNetX MNXR100460

68. Ribonucleoside-diphosphate reductase (ADP), EC 1.17.4.1
   ADP + Reduced thioredoxin → DADP + H2O + Oxidized thioredoxin  (cytosol)
   Genes: k141_21_10 or k141_35_56 or (k141_21_10 and k141_21_8) or (k141_21_10 and k141_21_11 and k141_21_8)
   KEGG R02017; MetaNetX MNXR104060

69. Ribonucleoside-diphosphate reductase (ADP) (glutaredoxin)
   ADP + Glutaredoxin (reduced) → DADP + Glutaredoxin (oxidized) + H2O  (cytosol)
   Genes: k141_21_10 and k141_21_8
   MetaNetX MNXR104061

70. Ribonucleoside-diphosphate reductase (GDP), EC 1.17.4.1
   GDP + Reduced thioredoxin → DGDP + H2O + Oxidized thioredoxin  (cytosol)
   Genes: k141_21_10 or k141_35_56 or (k141_21_10 and k141_21_8) or (k141_21_10 and k141_21_11 and k141_21_8)
   KEGG R02019; MetaNetX MNXR104062

71. Deoxyguanylate kinase (dGMP:ATP), EC 2.7.4.12, 2.7.4.13, 2.7.4.8
   ATP + DGMP ⇌ ADP + DGDP  (cytosol)
   Genes: k141_11_37
   Rhea 12697, 12698; KEGG R02090; MetaNetX MNXR97320

72. Nucleoside-diphosphate kinase (ATP:dGDP), EC 2.7.4.6
   ATP + DGDP ⇌ ADP + DGTP  (cytosol)
   Genes: k141_10_48
   Rhea 27690, 27691; KEGG R01857; MetaNetX MNXR96118

73. Nucleoside triphosphate pyrophosphorylase (dgtp), EC 3.6.1.-, 3.6.1.19, 3.6.1.9
   DGTP + H2O → DGMP + H+ + Diphosphate  (cytosol)
   Genes: k141_21_114 or k141_43_83 or k141_51_84
   Rhea 28362, 28363; KEGG R01855; MetaNetX MNXR102049

74. Nucleoside triphosphate tripolyhydrolase, EC 3.1.5.1
   DGTP + H2O → Deoxyguanosine + Inorganic triphosphate  (cytosol)
   Genes: k141_45_191
   Rhea 15193, 15194; KEGG R01856; MetaNetX MNXR102057

75. Ribonucleoside-diphosphate reductase (GDP) (glutaredoxin)
   GDP + Glutaredoxin (reduced) → DGDP + Glutaredoxin (oxidized) + H2O  (cytosol)
   Genes: k141_21_10 and k141_21_8
   MetaNetX MNXR104063

76. Ribonucleoside-diphosphate reductase (UDP), EC 1.17.4.1
   Reduced thioredoxin + UDP → DUDP + H2O + Oxidized thioredoxin  (cytosol)
   Genes: k141_21_10 or k141_35_56 or (k141_21_10 and k141_21_8) or (k141_21_10 and k141_21_11 and k141_21_8)
   KEGG R02018; MetaNetX MNXR104066

77. Ribonucleoside-diphosphate reductase (UDP) (glutaredoxin)
   Glutaredoxin (reduced) + UDP → DUDP + Glutaredoxin (oxidized) + H2O  (cytosol)
   Genes: k141_21_10 and k141_21_8
   MetaNetX MNXR104067

78. Ribonucleoside triphosphate reductase  ATP, EC 1.17.4.2
   ATP + Reduced thioredoxin → DATP + H2O + Oxidized thioredoxin  (cytosol)
   Genes: k141_20_25 or k141_35_56 or (k141_20_25 and k141_20_26)
   KEGG R02014; MetaNetX MNXR104070

79. Ribonucleoside-triphosphate reductase (ATP) (flavodoxin)
   ATP + Flavodoxin (reduced) - obsolete → DATP + Flavodoxin (oxidized) - obsolete + H2O  (cytosol)
   Genes: k141_20_25 or (k141_20_25 and k141_20_26)
   MetaNetX MNXR104071

80. Ribonucleoside triphosphate reductase  GTP, EC 1.17.4.2
   GTP + Reduced thioredoxin → DGTP + H2O + Oxidized thioredoxin  (cytosol)
   Genes: k141_20_25 or k141_35_56 or (k141_20_25 and k141_20_26)
   KEGG R02020; MetaNetX MNXR104073

81. Ribonucleoside-triphosphate reductase (GTP) (flavodoxin)
   Flavodoxin (reduced) - obsolete + GTP → DGTP + Flavodoxin (oxidized) - obsolete + H2O  (cytosol)
   Genes: k141_20_25 or (k141_20_25 and k141_20_26)
   MetaNetX MNXR104074

82. Thymidine kinase (ATP:thymidine), EC 2.7.1.145, 2.7.1.21
   ATP + Thymidine → ADP + DTMP + H+  (cytosol)
   Genes: k141_21_188
   Rhea 19129, 19130; KEGG R01567; MetaNetX MNXR104885

83. Xanthosine hydrolase, EC 3.2.2.1
   H2O + Xanthosine → D-Ribose + Xanthine  (cytosol)
   Genes: k141_11_67
   Rhea 27994, 27995; KEGG R02143; MetaNetX MNXR105245

Genes: k141_3_105, k141_10_48, k141_51_29, k141_45_26, k141_45_30, k141_34_60, k141_4_6, k141_29_25, k141_20_92, k141_8_10, k141_34_52, k141_8_14, k141_11_37, k141_20_110, k141_20_116, k141_43_42, k141_43_43, k141_21_188, k141_21_128, k141_3_3, k141_43_83, k141_51_84, k141_3_2, k141_11_67, k141_43_51, k141_45_72, k141_10_33, k141_3_145, k141_45_139, k141_45_138, k141_43_82, k141_21_114, k141_21_10, k141_3_100, k141_45_191, k141_45_31, k141_35_56, k141_21_8, k141_21_11, k141_20_25, k141_20_26, k141_29_13, k141_34_108, k141_30_36, k141_51_43

Subsystem: Nucleotide Salvage Pathway